GSMM_BcATCC14579_C6 (alexjouvett/GSMM_BcATCC14579_C6): Methylglyoxal Metabolism
Organism: an organism or community that the file does not name
5 reactions and 9 genes.
The model file names no subsystems; reactions are grouped by the subsystem or pathway that their identifiers have in BiGG, VMH, KEGG or MetaCyc, so a group may be only a fragment of its pathway.

1. Methylglyoxal synthase, EC 4.2.3.3
   Dihydroxyacetone phosphate => Methylglyoxal + Phosphate  (cytosol)
   Genes: G_WP_000167893_1 or G_WP_000684761_1 or unknown gene

2. Aldose reductase (methylglyoxal), EC 1.1.1.-
   H+ + Methylglyoxal + NADPH => Acetol + NADP+  (cytosol)
   Genes: G_WP_000442783_1

3. L-Lactaldehyde:NADP+ 1-oxidoreductase, EC 1.2.1.49
   H+ + Methylglyoxal + NADPH => L-Lactaldehyde + NADP+  (cytosol)
   Genes: G_WP_001261126_1

4. Lactoylglutathione lyase, EC 4.4.1.5
   Reduced glutathione + Methylglyoxal => (R)-S-Lactoylglutathione  (cytosol)
   Genes: G_WP_001017671_1 or G_WP_001145269_1

5. Hydroxyacylglutathione hydrolase, EC 3.1.2.6
   H2O + (R)-S-Lactoylglutathione => Reduced glutathione + H+ + D-Lactate  (cytosol)
   Genes: G_WP_000368288_1 or G_WP_000871236_1 or G_WP_000925324_1

Genes: G_WP_000442783_1, G_WP_000368288_1, G_WP_000871236_1, G_WP_000925324_1, G_WP_001261126_1, G_WP_001017671_1, G_WP_001145269_1, G_WP_000167893_1, G_WP_000684761_1